# Cardiolipin Biosynthesis CL(18:2(9Z,11Z)/18:2(9Z,12Z)/18:2(9Z,12Z)/16:1(9Z)) (SMP0216579)

Organism: Homo sapiens
Category: Metabolite Pathway / Metabolic

## Summary
Cardiolipin (CL) is an important component of the inner mitochondrial membrane where it constitutes about 20% of the total lipid composition. It is essential for the optimal function of numerous enzymes that are involved in mitochondrial energy metabolism (Wikipedia). Cardiolipin biosynthesis occurs mainly in the mitochondria, but there also exists an alternative synthesis route for CDP-diacylglycerol that takes place in the endoplasmic reticulum. This second route may supplement this pathway. All membrane-localized enzymes are coloured dark green in the image. First, dihydroxyacetone phosphate (or glycerone phosphate) from glycolysis is used by the cytosolic enzyme glycerol-3-phosphate dehydrogenase [NAD(+)] to synthesize sn-glycerol 3-phosphate. Second, the mitochondrial outer membrane enzyme glycerol-3-phosphate acyltransferase esterifies an acyl-group to the sn-1 position of sn-glycerol 3-phosphate to form 1-acyl-sn-glycerol 3-phosphate (lysophosphatidic acid or LPA). Third, the enzyme 1-acyl-sn-glycerol-3-phosphate acyltransferase converts LPA into phosphatidic acid (PA or 1,2-diacyl-sn-glycerol 3-phosphate) by esterifying an acyl-group to the sn-2 position of the glycerol backbone. PA is then transferred to the inner mitochondrial membrane to continue cardiolipin synthesis. Fourth, magnesium-dependent phosphatidate cytidylyltransferase catalyzes the conversion of PA into CDP-diacylglycerol. Fifth, CDP-diacylglycerol--glycerol-3-phosphate 3-phosphatidyltransferase synthesizes phosphatidylglycerophosphate (PGP). Sixth, phosphatidylglycerophosphatase and protein-tyrosine phosphatase dephosphorylates PGP to form phosphatidylglycerol (PG). Last, cardiolipin synthase catalyzes the synthesis of cardiolipin by transferring a phosphatidyl group from a second CDP-diacylglycerol to PG. It requires a divalent metal cation cofactor.

## References
PMID 16678169, PMID 21173190, PMID 22409430, PMID 16460752, PMID 24549054, PMID 7772607, PMID 14702039, PMID 17974005